One subsystem of E_coli_KTE31_388739.3_gf_NN (MGXlab/DNNGIOR), a genome-scale metabolic model of an organism or community that the file does not name: 3 reactions.
The model file names no subsystems; reactions are grouped by the subsystem or pathway that their identifiers have in BiGG, VMH, KEGG or MetaCyc, so a group may be only a fragment of its pathway.

- HMG-CoA <-> Acetyl-CoA + Acetoacetate in the cytosol. (S)-3-Hydroxy-3-methylglutaryl-CoA acetoacetate-lyase (EC 4.1.3.4), no gene assigned.
- Succinyl-CoA + Acetoacetate <-> Succinate + Acetoacetyl-CoA in the cytosol. Succinyl-CoA:3-oxo-acid CoA-transferase (EC 2.8.3.5), no gene assigned.
- (R)-3-Hydroxybutanoate + NAD <-> NADH + H+ + Acetoacetate in the cytosol. (R)-3-Hydroxybutanoate:NAD+ oxidoreductase (EC 1.1.1.30), no gene assigned.

Subsystem: Synthesis and degradation of ketone bodies